Biosynthesis of cofactors - Onychostoma macrolepis
KEGG pathway omc01240
Organism: Onychostoma macrolepis (Eukaryotes > Animals > Fishes > Cypriniformes)
The steps and any description are KEGG's general ones. This genome's genes are matched to them by orthology.
Class: Pathway map

Heme biosynthesis, animals and fungi, glycine => heme (module M00868, complete in this genome):
Step 1: Glycine => 5-Aminolevulinate. Succinyl-CoA + Glycine <=> 5-Aminolevulinate + CoA + CO2 (R00830, EC 2.3.1.37). Catalysed by 5-aminolevulinate synthase: alas2 (131546322), alas1 (131549823).
Step 2: 5-Aminolevulinate => Porphobilinogen. 2 5-Aminolevulinate <=> Porphobilinogen + 2 H2O (R00036, EC 4.2.1.24). Catalysed by porphobilinogen synthase: 131539474, alad (131540103).
Step 3: Porphobilinogen => Hydroxymethylbilane. 4 Porphobilinogen + H2O <=> Hydroxymethylbilane + 4 Ammonia (R00084, EC 2.5.1.61). Catalysed by hydroxymethylbilane synthase: hmbsb (131520394), hmbsa (131540173).
Step 4: Hydroxymethylbilane => Uroporphyrinogen III. Hydroxymethylbilane <=> Uroporphyrinogen III + H2O (R03165, EC 4.2.1.75). Catalysed by uroporphyrinogen-III synthase: uros (131551367).
Step 5: Uroporphyrinogen III => Coproporphyrinogen III. Uroporphyrinogen III <=> Coproporphyrinogen III + 4 CO2 (R03197, EC 4.1.1.37). Catalysed by uroporphyrinogen decarboxylase: urod (131530520).
Step 6: Coproporphyrinogen III => Protoporphyrinogen IX. Coproporphyrinogen III + Oxygen <=> Protoporphyrinogen IX + 2 CO2 + 2 H2O (R03220, EC 1.3.3.3). Catalysed by coproporphyrinogen III oxidase: cpox (131545373).
Step 7: Protoporphyrinogen IX => Protoporphyrin. Protoporphyrinogen IX + 3 Oxygen <=> Protoporphyrin + 3 Hydrogen peroxide (R03222, EC 1.3.3.4). Catalysed by protoporphyrinogen/coproporphyrinogen III oxidase: ppox (131522571).
Step 8: Protoporphyrin => Heme. Protoporphyrin + Fe2+ <=> Heme + 2 H+ (R00310, EC 4.98.1.1). Catalysed by protoporphyrin/coproporphyrin ferrochelatase: fech (131529361).

Ubiquinone biosynthesis, eukaryotes, 4-hydroxybenzoate + polyprenyl-PP => ubiquinone (module M00128, complete in this genome):
Step 1: 4-Hydroxybenzoate + all-trans-Polyprenyl diphosphate => 4-Hydroxy-3-polyprenylbenzoate. all-trans-Polyprenyl diphosphate + 4-Hydroxybenzoate <=> 4-Hydroxy-3-polyprenylbenzoate + Diphosphate (R05000, EC 2.5.1.39). Catalysed by 4-hydroxybenzoate polyprenyltransferase: coq2 (131540735).
Step 2: 4-Hydroxy-3-polyprenylbenzoate => 3,4-Dihydroxy-5-polyprenylbenzoate. 4-Hydroxy-3-polyprenylbenzoate + 2 Reduced [2Fe-2S] ferredoxin + Oxygen + 2 H+ <=> 3,4-Dihydroxy-5-polyprenylbenzoate + 2 Oxidized [2Fe-2S] ferredoxin + H2O (R08770, EC 1.14.15.45). Catalysed by 4-hydroxy-3-polyprenylbenzoate 5-hydroxylase / 2-methoxy-6-polyprenylphenol 4-hydroxylase: coq6 (131523770).
Step 3: 3,4-Dihydroxy-5-polyprenylbenzoate => 3-Methoxy-4-hydroxy-5-polyprenylbenzoate. 3,4-Dihydroxy-5-polyprenylbenzoate + S-Adenosyl-L-methionine <=> 3-Methoxy-4-hydroxy-5-polyprenylbenzoate + S-Adenosyl-L-homocysteine (R08771, EC 2.1.1.114). Catalysed by polyprenyldihydroxybenzoate methyltransferase / 3-demethylubiquinol 3-O-methyltransferase: coq3 (131521410).
Step 4: 3-Methoxy-4-hydroxy-5-polyprenylbenzoate => 2-Polyprenyl-6-methoxyphenol. 3-Methoxy-4-hydroxy-5-polyprenylbenzoate <=> 2-Polyprenyl-6-methoxyphenol + CO2 (R08772, EC 4.1.1.130). Catalysed by 4-hydroxy-3-methoxy-5-polyprenylbenzoate decarboxylase: coq4 (131540070).
Step 5: 2-Polyprenyl-6-methoxyphenol => 2-Methoxy-6-all-trans-polyprenyl-1,4-benzoquinol. 2-Polyprenyl-6-methoxyphenol + 2 Reduced [2Fe-2S] ferredoxin + Oxygen + 2 H+ <=> 2-Methoxy-6-all-trans-polyprenyl-1,4-benzoquinol + 2 Oxidized [2Fe-2S] ferredoxin + H2O (R13426, EC 1.14.15.46). Catalysed by 4-hydroxy-3-polyprenylbenzoate 5-hydroxylase / 2-methoxy-6-polyprenylphenol 4-hydroxylase: coq6.
Step 6: 2-Methoxy-6-all-trans-polyprenyl-1,4-benzoquinol => 5-Methoxy-2-methyl-3-(all-trans-polyprenyl)benzene-1,4-diol. S-Adenosyl-L-methionine + 2-Methoxy-6-all-trans-polyprenyl-1,4-benzoquinol <=> S-Adenosyl-L-homocysteine + 5-Methoxy-2-methyl-3-(all-trans-polyprenyl)benzene-1,4-diol (R09737, EC 2.1.1.201). Catalysed by 2-methoxy-6-polyprenyl-1,4-benzoquinol methylase: coq5 (131540689).
Step 7: 5-Methoxy-2-methyl-3-(all-trans-polyprenyl)benzene-1,4-diol => 2-Polyprenyl-3-methyl-6-methoxy-1,4-benzoquinone. Reaction R13456. No gene is listed for this step.
Step 8: 2-Polyprenyl-3-methyl-6-methoxy-1,4-benzoquinone => 2-Polyprenyl-3-methyl-5-hydroxy-6-methoxy-1,4-benzoquinone. 2-Polyprenyl-3-methyl-6-methoxy-1,4-benzoquinone + NADH + Oxygen <=> 2-Polyprenyl-3-methyl-5-hydroxy-6-methoxy-1,4-benzoquinone + NAD+ + H2O (R13408, EC 1.14.13.253). Catalysed by 3-demethoxyubiquinone 3-hydroxylase (NADH): 131537718, coq7 (131542598).
Step 9: 2-Polyprenyl-3-methyl-5-hydroxy-6-methoxy-1,4-benzoquinone => Ubiquinone. 2-Polyprenyl-3-methyl-5-hydroxy-6-methoxy-1,4-benzoquinone + S-Adenosyl-L-methionine <=> Ubiquinone + S-Adenosyl-L-homocysteine (R08781, EC 2.1.1.64). Catalysed by polyprenyldihydroxybenzoate methyltransferase / 3-demethylubiquinol 3-O-methyltransferase: coq3.

Adenine ribonucleotide biosynthesis, IMP => ADP,ATP (module M00049, complete in this genome):
Step 1: IMP => N6-(1,2-Dicarboxyethyl)-AMP. GTP + IMP + L-Aspartate <=> GDP + Orthophosphate + N6-(1,2-Dicarboxyethyl)-AMP (R01135, EC 6.3.4.4). Catalysed by adenylosuccinate synthase: adss1 (131523745), adss2l (131529491), adss2 (131552059).
Step 2: N6-(1,2-Dicarboxyethyl)-AMP => AMP. N6-(1,2-Dicarboxyethyl)-AMP <=> Fumarate + AMP (R01083, EC 4.3.2.2). Catalysed by adenylosuccinate lyase: adsl (131536184).
Step 3: AMP => ADP. ATP + AMP <=> 2 ADP (R00127, EC 2.7.4.3). Catalysed by adenylate kinase: ak7b (131523217), ak2 (131526456), ak8 (131540186), ak1 (131540357), ak5l (131541174), ak4 (131542392), ak5 (131553920); adenylate kinase: ak6 (131541522); adenylate/nucleoside-diphosphate kinase: ak9 (131526544). Alternatively: Nucleoside triphosphate + AMP <=> NDP + ADP (R00333, EC 2.7.4.10). Catalysed by nucleoside-triphosphate--adenylate kinase: ak3 (131548068).
Step 4: ADP => ATP. ATP + NDP <=> ADP + Nucleoside triphosphate (R00331, EC 2.7.4.6). Catalysed by nucleoside-diphosphate kinase: 131526354, nme6 (131527700), nme3 (131536882), nme4 (131537494), nme7 (131542375), nme2a (131550951); adenylate/nucleoside-diphosphate kinase: ak9.

Pyrimidine ribonucleotide biosynthesis, UMP => UDP/UTP,CDP/CTP (module M00052, complete in this genome):
Step 1: UMP <=> UDP. ATP + UMP <=> ADP + UDP (R00158, EC 2.7.4.14). Catalysed by UMP-CMP kinase: cmpk1 (131532865); UMP-CMP kinase 2, mitochondrial: cmpk2 (131523465).
Step 2: UDP <=> UTP. ATP + UDP <=> ADP + UTP (R00156, EC 2.7.4.6). Catalysed by nucleoside-diphosphate kinase: 131526354, nme6, nme3, nme4, nme7, nme2a; adenylate/nucleoside-diphosphate kinase: ak9.
Step 3: UTP => CTP. ATP + UTP + Ammonia <=> ADP + Orthophosphate + CTP (R00571, EC 6.3.4.2). Catalysed by CTP synthase: ctps1b (131521512), ctps1a (131526142). Alternatively: ATP + UTP + L-Glutamine + H2O <=> ADP + Orthophosphate + CTP + L-Glutamate (R00573, EC 6.3.4.2). Catalysed by CTP synthase: ctps1b, ctps1a.
Step 4: CTP <=> CDP. ATP + CDP <=> ADP + CTP (R00570, EC 2.7.4.6). Catalysed by nucleoside-diphosphate kinase: 131526354, nme6, nme3, nme4, nme7, nme2a; adenylate/nucleoside-diphosphate kinase: ak9.

C1-unit interconversion, eukaryotes (module M00141, complete in this genome):
Step 1: Tetrahydrofolate => 5,10-Methylenetetrahydrofolate. 5,10-Methylenetetrahydrofolate + Glycine + H2O <=> Tetrahydrofolate + L-Serine (R00945, EC 2.1.2.1). Catalysed by glycine hydroxymethyltransferase: shmt1 (131536424), shmt2 (131542619).
Step 2: 5,10-Methylenetetrahydrofolate <=> 5,10-Methenyltetrahydrofolate. 5,10-Methylenetetrahydrofolate + NADP+ <=> 5,10-Methenyltetrahydrofolate + NADPH (R01220, EC 1.5.1.5). Catalysed by methylenetetrahydrofolate dehydrogenase (NADP+) / methenyltetrahydrofolate cyclohydrolase / formyltetrahydrofolate synthetase: mthfd1b (131522978), mthfd1a (131526759). Alternatively: 5,10-Methylenetetrahydrofolate + NAD+ <=> 5,10-Methenyltetrahydrofolate + NADH (R01218, EC 1.5.1.15). Catalysed by methylenetetrahydrofolate dehydrogenase(NAD+) / 5,10-methenyltetrahydrofolate cyclohydrolase: mthfd2 (131540556), mthfd2l (131545597).
Step 3: 5,10-Methenyltetrahydrofolate <=> 10-Formyltetrahydrofolate. 5,10-Methenyltetrahydrofolate + H2O <=> 10-Formyltetrahydrofolate + H+ (R01655, EC 3.5.4.9). Catalysed by methylenetetrahydrofolate dehydrogenase (NADP+) / methenyltetrahydrofolate cyclohydrolase / formyltetrahydrofolate synthetase: mthfd1b, mthfd1a; methylenetetrahydrofolate dehydrogenase(NAD+) / 5,10-methenyltetrahydrofolate cyclohydrolase: mthfd2, mthfd2l.
Step 4: 10-Formyltetrahydrofolate => Tetrahydrofolate. Tetrahydrofolate + Formate + ATP <=> ADP + Orthophosphate + 10-Formyltetrahydrofolate (R00943, EC 6.3.4.3). Catalysed by methylenetetrahydrofolate dehydrogenase (NADP+) / methenyltetrahydrofolate cyclohydrolase / formyltetrahydrofolate synthetase: mthfd1b, mthfd1a; monofunctional C1-tetrahydrofolate synthase, mitochondrial: mthfd1l (131527422).

Coenzyme A biosynthesis, pantothenate => CoA (module M00120, complete in this genome):
Step 1: Pantothenate => D-4'-Phosphopantothenate. ATP + Pantothenate <=> ADP + D-4'-Phosphopantothenate (R03018, EC 2.7.1.33). Catalysed by type II pantothenate kinase: pank1a (131523265), pank1b (131550807), pank2 (131552596).
Step 2: D-4'-Phosphopantothenate => (R)-4'-Phosphopantothenoyl-L-cysteine. ATP + D-4'-Phosphopantothenate + L-Cysteine <=> AMP + Diphosphate + (R)-4'-Phosphopantothenoyl-L-cysteine (R04230, EC 6.3.2.51). Catalysed by phosphopantothenate---cysteine ligase (ATP): ppcs (131549850).
Step 3: (R)-4'-Phosphopantothenoyl-L-cysteine => Pantetheine 4'-phosphate. (R)-4'-Phosphopantothenoyl-L-cysteine <=> Pantetheine 4'-phosphate + CO2 (R03269, EC 4.1.1.36). Catalysed by phosphopantothenoylcysteine decarboxylase: ppcdc (131524470).
Step 4: Pantetheine 4'-phosphate => Dephospho-CoA. ATP + Pantetheine 4'-phosphate <=> Diphosphate + Dephospho-CoA (R03035, EC 2.7.7.3). Catalysed by phosphopantetheine adenylyltransferase / dephospho-CoA kinase: coasy (131532992).
Step 5: Dephospho-CoA => CoA. ATP + Dephospho-CoA <=> ADP + CoA (R00130, EC 2.7.1.24). Catalysed by dephospho-CoA kinase: dcakd (131533016); phosphopantetheine adenylyltransferase / dephospho-CoA kinase: coasy.

Molybdenum cofactor biosynthesis, GTP => molybdenum cofactor (module M00880, complete in this genome):
Step 1: GTP => (8S)-3',8-Cyclo-7,8-dihydroguanosine 5'-triphosphate. GTP + S-Adenosyl-L-methionine + Reduced acceptor <=> (8S)-3',8-Cyclo-7,8-dihydroguanosine 5'-triphosphate + 5'-Deoxyadenosine + L-Methionine + Acceptor (R09394, EC 4.1.99.22). Catalysed by GTP 3',8-cyclase / cyclic pyranopterin monophosphate synthase: mocs1 (131522874).
Step 2: (8S)-3',8-Cyclo-7,8-dihydroguanosine 5'-triphosphate => Precursor Z. (8S)-3',8-Cyclo-7,8-dihydroguanosine 5'-triphosphate + H2O <=> Precursor Z + Diphosphate (R11372, EC 4.6.1.17). Catalysed by GTP 3',8-cyclase / cyclic pyranopterin monophosphate synthase: mocs1.
Step 3: Precursor Z => Molybdopterin. Precursor Z + 2 Thiocarboxy-[sulfur-carrier protein] <=> Molybdopterin + 2 Sulfur-carrier protein (R09395, EC 2.8.1.12). Catalysed by molybdopterin synthase catalytic subunit: 131548173.
Step 4: Molybdopterin => Adenylated molybdopterin. ATP + Molybdopterin <=> Diphosphate + Adenylated molybdopterin (R09726, EC 2.7.7.75). Catalysed by gephyrin: gphna (131523198), gphnb (131526834).
Step 5: Adenylated molybdopterin => Molybdoenzyme molybdenum cofactor. Adenylated molybdopterin + Molybdate <=> Molybdoenzyme molybdenum cofactor + AMP + H2O (R09735, EC 2.10.1.1). Catalysed by gephyrin: gphna, gphnb.

Lipoic acid biosynthesis, animals and bacteria, octanoyl-ACP => dihydrolipoyl-H => dihydrolipoyl-E2 (module M00883, complete in this genome):
Step 1: Octanoyl-[acp] => [Glycine cleavage system H]-N6-octanoyl-L-lysine. Octanoyl-[acp] + Glycine cleavage system H <=> [Glycine cleavage system H]-N6-octanoyl-L-lysine + Acyl-carrier protein (R12428, EC 2.3.1.181). Catalysed by lipoyl(octanoyl) transferase 2: lipt2 (131520334).
Step 2: [Glycine cleavage system H]-N6-octanoyl-L-lysine => Dihydrolipoylprotein. [Glycine cleavage system H]-N6-octanoyl-L-lysine + [Fe-S] cluster scaffold protein carrying a [4Fe-4S]2+ cluster + 2 S-Adenosyl-L-methionine + 2 Reduced [2Fe-2S] ferredoxin + 8 H+ <=> Dihydrolipoylprotein + [Fe-S] cluster scaffold protein + 2 Hydrogen sulfide + 4 Fe2+ + 2 L-Methionine + 2 5'-Deoxyadenosine + 2 Oxidized [2Fe-2S] ferredoxin (R12424, EC 2.8.1.8). Catalysed by lipoyl synthase: lias (131536550).
Step 3: Dihydrolipoylprotein => Enzyme N6-(dihydrolipoyl)lysine. Dihydrolipoylprotein + Lipoyl-carrier protein E2 <=> Glycine cleavage system H + Enzyme N6-(dihydrolipoyl)lysine (R12432, EC 2.3.1.204). Catalysed by lipoyltransferase 1: lipt1 (131542631).

Glutathione biosynthesis, glutamate => glutathione (module M00118, complete in this genome):
Step 1: L-Glutamate => gamma-L-Glutamyl-L-cysteine. ATP + L-Glutamate + L-Cysteine <=> ADP + Orthophosphate + gamma-L-Glutamyl-L-cysteine (R00894, EC 6.3.2.2). Catalysed by glutamate---cysteine ligase catalytic subunit: gclc (131552797); glutamate---cysteine ligase regulatory subunit: gclm (131545555).
Step 2: gamma-L-Glutamyl-L-cysteine => Glutathione. ATP + gamma-L-Glutamyl-L-cysteine + Glycine <=> ADP + Orthophosphate + Glutathione (R00497, EC 6.3.2.3). Catalysed by glutathione synthase: gss (131531814).

NAD biosynthesis, tryptophan => quinolinate => NAD (module M00912, partly present):
Step 1: L-Tryptophan => L-Formylkynurenine. L-Tryptophan + Oxygen <=> L-Formylkynurenine (R00678, EC 1.13.11.11, 1.13.11.52). Catalysed by tryptophan 2,3-dioxygenase: tdo2b (131549571), tdo2a (131553800); indoleamine 2,3-dioxygenase: 131545248, ido1 (131545889).
Step 2: L-Formylkynurenine => L-Kynurenine. L-Formylkynurenine + H2O <=> Formate + L-Kynurenine (R01959, EC 3.5.1.9). Catalysed by arylformamidase: afmid (131549160).
Step 3: L-Kynurenine => 3-Hydroxy-L-kynurenine. L-Kynurenine + Oxygen + NADPH + H+ <=> 3-Hydroxy-L-kynurenine + NADP+ + H2O (R01960, EC 1.14.13.9). Catalysed by kynurenine 3-monooxygenase: 131552671.
Step 4: 3-Hydroxy-L-kynurenine => 3-Hydroxyanthranilate. 3-Hydroxy-L-kynurenine + H2O <=> 3-Hydroxyanthranilate + L-Alanine (R02668, EC 3.7.1.3). Catalysed by kynureninase: kynu (131541876).
Step 5: 3-Hydroxyanthranilate => 2-Amino-3-carboxymuconate semialdehyde. 3-Hydroxyanthranilate + Oxygen <=> 2-Amino-3-carboxymuconate semialdehyde (R02665, EC 1.13.11.6). Catalysed by 3-hydroxyanthranilate 3,4-dioxygenase: haao (131552135).
Step 6: 2-Amino-3-carboxymuconate semialdehyde => Quinolinate. Quinolinate + H2O <=> 2-Amino-3-carboxymuconate semialdehyde (R04293). Non-enzymatic.
Step 7: Quinolinate => Nicotinate D-ribonucleotide. Reaction R03348. No gene is listed for this step.
Step 8: Nicotinate D-ribonucleotide => Deamino-NAD+. ATP + Nicotinate D-ribonucleotide <=> Diphosphate + Deamino-NAD+ (R03005, EC 2.7.7.1, 2.7.7.18). Catalysed by nicotinamide mononucleotide adenylyltransferase: nmnat3 (131523528), nmnat1 (131532631), nmnat2 (131533252).
Step 9: Deamino-NAD+ => NAD+. ATP + Deamino-NAD+ + L-Glutamine + H2O <=> AMP + Diphosphate + NAD+ + L-Glutamate (R00257, EC 6.3.5.1). Catalysed by NAD+ synthase (glutamine-hydrolysing): nadsyn1 (131544107).

Ascorbate biosynthesis, animals, glucose-1P => ascorbate (module M00129, partly present):
Step 1: D-Glucose 1-phosphate => UDP-glucose. UTP + D-Glucose 1-phosphate <=> Diphosphate + UDP-glucose (R00289, EC 2.7.7.9). Catalysed by UTP--glucose-1-phosphate uridylyltransferase: ugp2b (131522770), ugp2a (131540383).
Step 2: UDP-glucose => UDP-glucuronate. UDP-glucose + H2O + 2 NAD+ <=> UDP-glucuronate + 2 NADH + 2 H+ (R00286, EC 1.1.1.22). Catalysed by UDPglucose 6-dehydrogenase: ugdh (131536543).
Step 3: UDP-glucuronate => beta-D-Glucuronoside. UDP-glucuronate + ROH <=> UDP + beta-D-Glucuronoside (R01383, EC 2.4.1.17). Catalysed by glucuronosyltransferase: ugt5f1 (131524118), 131532995, ugt5a2 (131534667), ugt5a1 (131534668), ugt5a5 (131534669), 131535841, 131535864, 131535873, 131540390, 131540589, 131540591, 131541076, 131541436, ugt5g1 (131544101), ugt5e1 (131545221), 131546878, 131546880, 131546904, 131546905, ugt5d1 (131548408), ugt5g2 (131548805), 131548924, 131548927, 131548929.
Step 4: beta-D-Glucuronoside => D-Glucuronate. H2O + beta-D-Glucuronoside <=> D-Glucuronate + Alcohol (R01478, EC 3.2.1.31). Catalysed by beta-glucuronidase: gusb (131541325).
Step 5: D-Glucuronate => L-Gulonate. L-Gulonate + NADP+ <=> D-Glucuronate + NADPH + H+ (R01481, EC 1.1.1.2). Catalysed by alcohol dehydrogenase (NADP+): akr1a1a (131541579), akr1a1b (131542358).
Step 6: L-Gulonate => L-Gulono-1,4-lactone. L-Gulono-1,4-lactone + H2O <=> L-Gulonate (R02933, EC 3.1.1.17). Catalysed by gluconolactonase: rgn (131542425).
Step 7: L-Gulono-1,4-lactone => Ascorbate. Reaction R03184 then R00647 or R10053. No gene is listed for this step.

De novo pyrimidine biosynthesis, glutamine (+ PRPP) => UMP (module M00051, partly present):
Step 1: L-Glutamine => Carbamoyl phosphate. 2 ATP + L-Glutamine + HCO3- + H2O <=> 2 ADP + Orthophosphate + L-Glutamate + Carbamoyl phosphate (R00575, EC 6.3.5.5). Catalysed by carbamoyl-phosphate synthase / aspartate carbamoyltransferase / dihydroorotase: cad (131526920).
Step 2: Carbamoyl phosphate => N-Carbamoyl-L-aspartate. Carbamoyl phosphate + L-Aspartate <=> Orthophosphate + N-Carbamoyl-L-aspartate (R01397, EC 2.1.3.2). Catalysed by carbamoyl-phosphate synthase / aspartate carbamoyltransferase / dihydroorotase: cad.
Step 3: N-Carbamoyl-L-aspartate => (S)-Dihydroorotate. (S)-Dihydroorotate + H2O <=> N-Carbamoyl-L-aspartate (R01993, EC 3.5.2.3). Catalysed by carbamoyl-phosphate synthase / aspartate carbamoyltransferase / dihydroorotase: cad.
Step 4: (S)-Dihydroorotate => Orotate. (S)-Dihydroorotate + Quinone <=> Orotate + Hydroquinone (R01868, EC 1.3.5.2). Catalysed by dihydroorotate dehydrogenase: dhodh (131544654).
Step 5: Orotate + 5-Phospho-alpha-D-ribose 1-diphosphate => Orotidine 5'-phosphate. Orotidine 5'-phosphate + Diphosphate <=> Orotate + 5-Phospho-alpha-D-ribose 1-diphosphate (R01870, EC 2.4.2.10). Catalysed by uridine monophosphate synthetase: umps (131546706).
Step 6: Orotidine 5'-phosphate => UMP. Orotidine 5'-phosphate <=> UMP + CO2 (R00965, EC 4.1.1.23). Catalysed by uridine monophosphate synthetase: umps.

Heme biosynthesis, bacteria, glutamyl-tRNA => coproporphyrin III => heme (module M00926, partly present):
Step 1: L-Glutamyl-tRNA(Glu) => (S)-4-Amino-5-oxopentanoate. Reaction R04109. No gene is listed for this step.
Step 2: (S)-4-Amino-5-oxopentanoate => 5-Aminolevulinate. Reaction R02272. No gene is listed for this step.
Step 3: 5-Aminolevulinate => Porphobilinogen. Reaction R00036 (131539474, alad), as in step 2 of module M00868.
Step 4: Porphobilinogen => Hydroxymethylbilane. Reaction R00084 (hmbsb, hmbsa), as in step 3 of module M00868.
Step 5: Hydroxymethylbilane => Uroporphyrinogen III. Reaction R03165 (uros), as in step 4 of module M00868.
Step 6: Uroporphyrinogen III => Coproporphyrinogen III. Reaction R03197 (urod), as in step 5 of module M00868.
Step 7: Coproporphyrinogen III => Coproporphyrin III. Coproporphyrinogen III + 3 Oxygen <=> Coproporphyrin III + 3 Hydrogen peroxide (R04178, EC 1.3.3.15). Catalysed by protoporphyrinogen/coproporphyrinogen III oxidase: ppox.
Step 8: Coproporphyrin III => Fe-coproporphyrin III. Fe-coproporphyrin III + 2 H+ <=> Coproporphyrin III + Fe2+ (R11329, EC 4.99.1.9). Catalysed by protoporphyrin/coproporphyrin ferrochelatase: fech.
Step 9: Fe-coproporphyrin III => Heme. Reaction R11522. No gene is listed for this step.

NAD biosynthesis, aspartate => quinolinate => NAD (module M00115, partly present):
Step 1: L-Aspartate => Iminoaspartate. L-Aspartate + NAD+ <=> Iminoaspartate + NADH + H+ (R07410, EC 1.4.1.21). Catalysed by aspartate dehydrogenase: aspdh (131536399). Alternatively: L-Aspartate + NADP+ <=> Iminoaspartate + NADPH + H+ (R07407, EC 1.4.1.21). Catalysed by aspartate dehydrogenase: aspdh.
Step 2: Iminoaspartate => Quinolinate. Reaction R04292. No gene is listed for this step.
Step 3: Quinolinate => Nicotinate D-ribonucleotide. Reaction R03348. No gene is listed for this step.
Step 4: Nicotinate D-ribonucleotide => Deamino-NAD+. Reaction R03005 (nmnat3, nmnat1, nmnat2), as in step 8 of module M00912.
Step 5: Deamino-NAD+ => NAD+. Reaction R00257 (nadsyn1), as in step 9 of module M00912.

Lipoic acid biosynthesis, plants and bacteria, octanoyl-ACP => dihydrolipoyl-E2/H (module M00881, partly present):
Step 1: Octanoyl-[acp] => [Lipoyl-carrier protein E2]-N6-octanoyl-L-lysine. Octanoyl-[acp] + Lipoyl-carrier protein E2 <=> [Lipoyl-carrier protein E2]-N6-octanoyl-L-lysine + Acyl-carrier protein (R12427, EC 2.3.1.181). Catalysed by lipoyltransferase 1: lipt1.
Step 2: [Lipoyl-carrier protein E2]-N6-octanoyl-L-lysine => Enzyme N6-(dihydrolipoyl)lysine. [Lipoyl-carrier protein E2]-N6-octanoyl-L-lysine + [Fe-S] cluster scaffold protein carrying a [4Fe-4S]2+ cluster + 2 S-Adenosyl-L-methionine + 2 Reduced [2Fe-2S] ferredoxin + 8 H+ <=> Enzyme N6-(dihydrolipoyl)lysine + [Fe-S] cluster scaffold protein + 2 Hydrogen sulfide + 4 Fe2+ + 2 L-Methionine + 2 5'-Deoxyadenosine + 2 Oxidized [2Fe-2S] ferredoxin (R12423, EC 2.8.1.8). Catalysed by lipoyl synthase: lias.
Step 3: From the substrate of step 1: Octanoyl-[acp] => [Glycine cleavage system H]-N6-octanoyl-L-lysine. Reaction R12428 (lipt2), as in step 1 of module M00883.
Step 4: [Glycine cleavage system H]-N6-octanoyl-L-lysine => Dihydrolipoylprotein. Reaction R12424 (lias), as in step 2 of module M00883.

Further reactions:
L-Glutamate => L-Glutamyl-tRNA(Glu). tRNA(Glu) + L-Glutamate + ATP <=> L-Glutamyl-tRNA(Glu) + Diphosphate + AMP (R05578, EC 6.1.1.17). Catalysed by glutamyl-tRNA synthetase: ears2 (131529527); bifunctional glutamyl/prolyl-tRNA synthetase: eprs1 (131523356).
Malonyl-[acp] methyl ester => 3-Ketoglutaryl-[acp] methyl ester. Malonyl-[acp] methyl ester + Malonyl-[acyl-carrier protein] <=> 3-Ketoglutaryl-[acp] methyl ester + CO2 + Acyl-carrier protein (R10115, EC 2.3.1.179). Catalysed by 3-oxoacyl-[acyl-carrier-protein] synthase II: oxsm (131525344).
Glutaryl-[acp] methyl ester => 3-Ketopimeloyl-[acp] methyl ester. Glutaryl-[acp] methyl ester + Malonyl-[acyl-carrier protein] <=> 3-Ketopimeloyl-[acp] methyl ester + CO2 + Acyl-carrier protein (R10119, EC 2.3.1.179). Catalysed by 3-oxoacyl-[acyl-carrier-protein] synthase II: oxsm.
Riboflavin => FMN. ATP + Riboflavin <=> ADP + FMN (R00549, EC 2.7.1.26). Catalysed by riboflavin kinase: rfk (131546240).
FMN => FAD. ATP + FMN <=> Diphosphate + FAD (R00161, EC 2.7.7.2). Catalysed by FAD synthetase: flad1 (131522591).
5-Methoxy-2-methyl-3-(all-trans-polyprenyl)benzene-1,4-diol => 3-Demethylubiquinol. 5-Methoxy-2-methyl-3-(all-trans-polyprenyl)benzene-1,4-diol + Reduced acceptor + Oxygen <=> 3-Demethylubiquinol + Acceptor + H2O (R12067, EC 1.14.99.60). Catalysed by 3-demethoxyubiquinol 3-hydroxylase: 131537718, coq7.
Cob(II)yrinate a,c diamide => Adenosyl cobyrinate a,c diamide. 2 ATP + 2 Cob(II)yrinate a,c diamide + [Reduced NADPH---hemoprotein reductase] <=> 2 Triphosphate + 2 Adenosyl cobyrinate a,c diamide + [Oxidized NADPH---hemoprotein reductase] (R12184, EC 2.5.1.17). Catalysed by cob(I)alamin adenosyltransferase: mmab (131541396).
D-Fructose 6-phosphate => D-Mannose 6-phosphate. D-Mannose 6-phosphate <=> D-Fructose 6-phosphate (R00772, EC 5.3.1.8). Catalysed by mannose-6-phosphate isomerase: mpi (131534506).
D-Mannose 6-phosphate <=> D-Mannose 1-phosphate (R01818, EC 5.4.2.8). Catalysed by phosphomannomutase: pmm1 (131536377), pmm2 (131536765).
D-Mannose 1-phosphate => GDP-mannose. GTP + D-Mannose 1-phosphate <=> Diphosphate + GDP-mannose (R00885, EC 2.7.7.13). Catalysed by mannose-1-phosphate guanylyltransferase: gmppb (131530789), gmppab (131542388), gmppaa (131547584).
Dihydropteroate => Dihydrofolate. ATP + Dihydropteroate + L-Glutamate <=> ADP + Orthophosphate + Dihydrofolate (R02237, EC 6.3.2.17). Catalysed by folylpolyglutamate synthase: fpgs (131529314).
Dihydrofolate <=> Tetrahydrofolate. Tetrahydrofolate + NAD+ <=> Dihydrofolate + NADH + H+ (R00936, EC 1.5.1.3). Catalysed by dihydrofolate reductase: zgc:153031 (131524867), dhfr (131541748).
Dihydrofolate <=> Tetrahydrofolate. Tetrahydrofolate + NADP+ <=> Dihydrofolate + NADPH + H+ (R00939, EC 1.5.1.3). Catalysed by dihydrofolate reductase: zgc:153031, dhfr.
2-Oxo-3-hydroxy-4-phosphobutanoate <=> O-Phospho-4-hydroxy-L-threonine. O-Phospho-4-hydroxy-L-threonine + 2-Oxoglutarate <=> 2-Oxo-3-hydroxy-4-phosphobutanoate + L-Glutamate (R05085, EC 2.6.1.52). Catalysed by phosphoserine aminotransferase: psat1 (131541721).
Pyridoxine phosphate => Pyridoxal phosphate. Pyridoxine phosphate + Oxygen <=> Hydrogen peroxide + Pyridoxal phosphate (R00278, EC 1.4.3.5). Catalysed by pyridoxamine 5'-phosphate oxidase: pnpo (131551515).
Thiamin monophosphate => Thiamine. Thiamin monophosphate + H2O <=> Thiamine + Orthophosphate (R02135, EC 3.1.3.1). Catalysed by alkaline phosphatase: alp3 (131520959), alpi.2 (131530503), alpi.1 (131530599), alpl (131549753).
Thiamine => Thiamin diphosphate. ATP + Thiamine <=> AMP + Thiamin diphosphate (R00619, EC 2.7.6.2). Catalysed by thiamine pyrophosphokinase: tpk1 (131533053).
L-Valine <=> 3-Methyl-2-oxobutanoic acid. L-Valine + 2-Oxoglutarate <=> 3-Methyl-2-oxobutanoic acid + L-Glutamate (R01214, EC 2.6.1.42). Catalysed by branched-chain amino acid aminotransferase: bcat2 (131535988), bcat1 (131539273).
3-Aminopropanal => beta-Alanine. 3-Aminopropanal + NAD+ + H2O <=> beta-Alanine + NADH + H+ (R00904, EC 1.2.1.3). Catalysed by aldehyde dehydrogenase (NAD+): aldh3a2a (131520501), aldh3a1 (131520502), aldh3a2b (131528443), aldh16a1 (131537282), 131541617.
7,8-Dihydroneopterin 3'-triphosphate => 7,8-Dihydroneopterin. 7,8-Dihydroneopterin 3'-triphosphate + 3 H2O <=> 7,8-Dihydroneopterin + 3 Orthophosphate (R04620, EC 3.1.3.1). Catalysed by alkaline phosphatase: alp3, alpi.2, alpi.1, alpl.
Phylloquinol => Vitamin K1 epoxide. Gla protein + Vitamin K1 epoxide + H2O <=> Gla protein precursor + Phylloquinol + CO2 + Oxygen (R05144, EC 4.1.1.90). Catalysed by vitamin K-dependent gamma-carboxylase: ggcx (131548403).
Vitamin K1 epoxide => Phylloquinone. Phylloquinone + Oxidized dithiothreitol + H2O <=> Vitamin K1 epoxide + Dithiothreitol (R03511, EC 1.17.4.4). Catalysed by vitamin-K-epoxide reductase (warfarin-sensitive): vkorc1l1 (131540844), vkorc1 (131551078).
Phylloquinone => Phylloquinol. Phylloquinone + NADH + H+ <=> Phylloquinol + NAD+ (R03816, EC 1.6.5.2). Catalysed by NAD(P)H dehydrogenase (quinone): nqo1 (131543766), 131547068.
Heme => Heme O. Heme + H2O + trans,trans-Farnesyl diphosphate <=> Heme O + Diphosphate (R07411, EC 2.5.1.141). Catalysed by heme o synthase: cox10 (131551409).
Heme O => Heme A. Heme O + H2O + 2 Acceptor <=> Heme A + 2 Reduced acceptor (R07412, EC 1.17.99.9). Catalysed by heme a synthase: cox15 (131551997).
GTP => 7,8-Dihydroneopterin 3'-triphosphate. GTP + H2O <=> 7,8-Dihydroneopterin 3'-triphosphate + Formate (R00424, EC 3.5.4.16). Catalysed by GTP cyclohydrolase IA: gch1 (131523158), gch2 (131551610).
7,8-Dihydroneopterin 3'-triphosphate => 6-Pyruvoyltetrahydropterin. 7,8-Dihydroneopterin 3'-triphosphate <=> 6-Pyruvoyltetrahydropterin + Triphosphate (R04286, EC 4.2.3.12). Catalysed by 6-pyruvoyltetrahydropterin/6-carboxytetrahydropterin synthase: pts (131551555).
6-Pyruvoyltetrahydropterin => Tetrahydrobiopterin. Tetrahydrobiopterin + 2 NADP+ <=> 6-Pyruvoyltetrahydropterin + 2 NADPH + 2 H+ (R08208, EC 1.1.1.153). Catalysed by sepiapterin reductase: spra (131540576), sprb (131546321).
Menaquinol => 2,3-Epoxymenaquinone. 2,3-Epoxymenaquinone + Gla protein + H2O <=> Menaquinol + Gla protein precursor + CO2 + Oxygen (R09991, EC 4.1.1.90). Catalysed by vitamin K-dependent gamma-carboxylase: ggcx.
2,3-Epoxymenaquinone => Menaquinone. 2,3-Epoxymenaquinone + Dithiothreitol <=> Menaquinone + Oxidized dithiothreitol + H2O (R09992, EC 1.17.4.4). Catalysed by vitamin-K-epoxide reductase (warfarin-sensitive): vkorc1l1, vkorc1.
Menaquinone => Menaquinol. Menaquinone + H+ + NADH <=> Menaquinol + NAD+ (R02964, EC 1.6.5.2). Catalysed by NAD(P)H dehydrogenase (quinone): nqo1, 131547068.
NAD+ => NADP+. ATP + NAD+ <=> ADP + NADP+ (R00104, EC 2.7.1.23). Catalysed by NAD+ kinase: nadkb (131523183), nadk2 (131528751), nadka (131546016).
Dihydrofolate <=> Folate. Dihydrofolate + NAD+ <=> Folate + NADH + H+ (R02235, EC 1.5.1.3). Catalysed by dihydrofolate reductase: zgc:153031, dhfr.
Folate => Tetrahydrofolate. Tetrahydrofolate + 2 NAD+ <=> Folate + 2 NADH + 2 H+ (R00937, EC 1.5.1.3). Catalysed by dihydrofolate reductase: zgc:153031, dhfr.
Tetrahydrofolate <=> THF-L-glutamate. ATP + Tetrahydrofolate + L-Glutamate <=> ADP + Orthophosphate + THF-L-glutamate (R00942, EC 6.3.2.17). Catalysed by folylpolyglutamate synthase: fpgs.
Folate => Tetrahydrofolate. Tetrahydrofolate + 2 NADP+ <=> Folate + 2 NADPH + 2 H+ (R00940, EC 1.5.1.3). Catalysed by dihydrofolate reductase: zgc:153031, dhfr.
Dihydrofolate <=> Folate. Dihydrofolate + NADP+ <=> Folate + NADPH + H+ (R02236, EC 1.5.1.3). Catalysed by dihydrofolate reductase: zgc:153031, dhfr.
Enzyme N6-(dihydrolipoyl)lysine <=> Enzyme N6-(lipoyl)lysine. Enzyme N6-(dihydrolipoyl)lysine + NAD+ <=> Enzyme N6-(lipoyl)lysine + NADH + H+ (R07618, EC 1.8.1.4). Catalysed by dihydrolipoyl dehydrogenase: dldh (131534905).
beta-Carotene => Retinal. beta-Carotene + Oxygen <=> 2 Retinal (R00032, EC 1.13.11.63). Catalysed by beta-carotene 15,15'-dioxygenase: bco1l (131543254), bco1 (131544153).
Pyridoxal <=> Pyridoxal phosphate. Pyridoxal phosphate + H2O <=> Pyridoxal + Orthophosphate (R00173, EC 3.1.3.74). Catalysed by pyridoxal phosphatase: pdxp (131547874); pyridoxal phosphate phosphatase PHOSPHO2: phospho2 (131542381).
Pyridoxal <=> Pyridoxal phosphate. ATP + Pyridoxal <=> ADP + Pyridoxal phosphate (R00174, EC 2.7.1.35). Catalysed by pyridoxine kinase: pdxkb (131535809), pdxka (131546608).
L-Methionine => S-Adenosyl-L-methionine. Orthophosphate + Diphosphate + S-Adenosyl-L-methionine <=> ATP + L-Methionine + H2O (R00177, EC 2.5.1.6). Catalysed by S-adenosylmethionine synthetase: mat2b (131529393), mat2ab (131540857), mat2aa (131548261), mat2al (131548515), mat1a (131552205).
Nicotinate => Nicotinate D-ribonucleotide. Nicotinate D-ribonucleotide + Diphosphate + ADP + Orthophosphate <=> Nicotinate + 5-Phospho-alpha-D-ribose 1-diphosphate + ATP + H2O + H+ (R01724, EC 6.3.4.21). Catalysed by nicotinate phosphoribosyltransferase: naprt (131526744).
Cob(I)alamin => Cobamide coenzyme. ATP + Cob(I)alamin <=> Triphosphate + Cobamide coenzyme (R01492, EC 2.5.1.17). Catalysed by cob(I)alamin adenosyltransferase: mmab.
Pyridoxine <=> Pyridoxine phosphate. ATP + Pyridoxine <=> ADP + Pyridoxine phosphate (R01909, EC 2.7.1.35). Catalysed by pyridoxine kinase: pdxkb, pdxka.
Pyridoxine <=> Pyridoxine phosphate. Pyridoxine + Orthophosphate <=> Pyridoxine phosphate + H2O (R01911, EC 3.1.3.74). Catalysed by pyridoxal phosphatase: pdxp; pyridoxal phosphate phosphatase PHOSPHO2: phospho2.
Retinol <=> Retinal. Retinol + NAD+ <=> Retinal + NADH + H+ (R02124, EC 1.1.1.105). Catalysed by all-trans-retinol dehydrogenase (NAD+): si:dkey-221h15.4 (131527357), sdr16c5b (131544991).
3-(4-Hydroxyphenyl)pyruvate => Homogentisate. 3-(4-Hydroxyphenyl)pyruvate + Oxygen <=> Homogentisate + CO2 (R02521, EC 1.13.11.27). Catalysed by 4-hydroxyphenylpyruvate dioxygenase: hpda (131540372), hpdb (131545998).
L-Cysteine => [Enzyme]-S-sulfanylcysteine. [Enzyme]-cysteine + L-Cysteine <=> [Enzyme]-S-sulfanylcysteine + L-Alanine (R07460, EC 2.8.1.7). Catalysed by cysteine desulfurase: nfs1 (131549868).
Retinol <=> Retinal. Retinol + NADP+ <=> Retinal + NADPH + H+ (R08379, EC 1.1.1.300). Catalysed by short-chain dehydrogenase/reductase 3: dhrs3a (131531510), dhrs3b (131548900); retinol dehydrogenase 12: crdhl (131521551), crdh (131525581), si:dkey-94e7.2 (131528856), si:dkey-73n8.3 (131532846), zgc:112332 (131533179), rdh12l (131533528), 131543393, 131543923, 131543924, rdh12 (131552077).
7,8-Dihydrobiopterin => Tetrahydrobiopterin. Tetrahydrobiopterin + NADP+ <=> 7,8-Dihydrobiopterin + NADPH + H+ (R11765, EC 1.5.1.3). Catalysed by dihydrofolate reductase: zgc:153031, dhfr.
THF-polyglutamate <=> THF-polyglutamate. ATP + THF-polyglutamate(n) + L-Glutamate <=> ADP + Orthophosphate + THF-polyglutamate(n+1) (R04241, EC 6.3.2.17). Catalysed by folylpolyglutamate synthase: fpgs.
THF-polyglutamate => Tetrahydrofolate. THF-polyglutamate + (n-1) H2O <=> Tetrahydrofolate + (n-1) L-Glutamate (R04242, EC 3.4.19.9). Catalysed by gamma-glutamyl hydrolase: zgc:171566 (131529799), ggh (131543534), gghl (131545908).

Modules complete in this genome:
Ubiquinone biosynthesis, eukaryotes, 4-hydroxybenzoate + polyprenyl-PP => ubiquinone (M00128)
Adenine ribonucleotide biosynthesis, IMP => ADP,ATP (M00049)
Pyrimidine ribonucleotide biosynthesis, UMP => UDP/UTP,CDP/CTP (M00052)
C1-unit interconversion, eukaryotes (M00141)
Glutathione biosynthesis, glutamate => glutathione (M00118)
Coenzyme A biosynthesis, pantothenate => CoA (M00120)
Heme biosynthesis, animals and fungi, glycine => heme (M00868)
Tetrahydrobiopterin biosynthesis, GTP => BH4 (M00842)
Lipoic acid biosynthesis, eukaryotes, octanoyl-ACP => dihydrolipoyl-H (M00882)
Lipoic acid biosynthesis, animals and bacteria, octanoyl-ACP => dihydrolipoyl-H => dihydrolipoyl-E2 (M00883)
Molybdenum cofactor biosynthesis, GTP => molybdenum cofactor (M00880)
